Path2Models BMID000000140406: Arginine and proline metabolism
Organism: Micavibrio aeruginosavorus (strain ARL-13)
32 reactions and 24 genes.
The model assigns no subsystems; reactions are grouped by the KEGG pathway of their KEGG reaction, so a group may be only a fragment of its pathway. Arrows are two-way because the pipeline did not curate directions.

reaction | equation | compartment | EC | gene rule | PMID
L-Glutamate:ammonia ligase (ADP-forming) | H(+) + L-glutamine zwitterion + ADP + phosphate ⇌ NH4(+) + ATP + L-glutamate | intracellular | 6.3.1.2 | MICA_1387 or MetaCyc_GJBW_1386_MONOMER | -
L-glutamate:NAD+ oxidoreductase (deaminating) | H2O + NAD(+) + L-glutamate ⇌ H(+) + NADH(2-) + NH4(+) + 2-oxoglutarate | intracellular | 1.4.1.2, 1.4.1.3, 1.4.1.4 | MICA_264 or MICA_1608 or MICA_1604 or MetaCyc_GJBW_264_MONOMER | -
L-Glutamate:NADP+ oxidoreductase (deaminating) | H2O + NADP(+) + L-glutamate ⇌ H(+) + NH4(+) + 2-oxoglutarate + NADPH | intracellular | 1.4.1.13, 1.4.1.2, 1.4.1.3, 1.4.1.4 | MICA_1608 or MICA_1604 or MICA_264 or MetaCyc_GJBW_1607_MONOMER | -
L-erythro-4-hydroxyglutamate:2-oxoglutarate aminotransferase | 2-oxoglutarate + 4-hydroxy-L-glutamate(1-) ⇌ L-glutamate + D-4-hydroxy-2-oxoglutarate | intracellular | 2.6.1.1, 2.6.1.23 | MICA_1604 or MICA_1280 | -
D-Aspartate:2-oxoglutarate aminotransferase | 4-hydroxy-L-glutamate(1-) + oxaloacetate ⇌ D-4-hydroxy-2-oxoglutarate + D-aspartate(1-) | intracellular | 2.6.1.21 | MICA_1280 or MICA_1604 | -
(S)-1-pyrroline-5-carboxylate:NAD+ oxidoreductase | 2 H2O + (S)-1-pyrroline-5-carboxylate + NAD(+) ⇌ H(+) + NADH(2-) + L-glutamate | intracellular | 1.5.1.-, 1.5.1.12 | MICA_209 or MetaCyc_GJBW_209_MONOMER | -
(S)-1-pyrroline-5-carboxylate:NADP+ oxidoreductase | 2 H2O + (S)-1-pyrroline-5-carboxylate + NADP(+) ⇌ H(+) + NADPH + L-glutamate | intracellular | 1.5.1.12 | MICA_209 | -
L-Glutamate 5-semialdehyde:NAD+ oxidoreductase | H2O + L-glutamic 5-semialdehyde zwitterion + NAD(+) ⇌ 2 H(+) + NADH(2-) + L-glutamate | intracellular | 1.5.1.12 | MICA_209 | -
L-Glutamine amidohydrolase | H2O + L-glutamine zwitterion ⇌ NH4(+) + L-glutamate | intracellular | 1.4.1.13, 1.4.7.1, 3.5.1.2, 3.5.1.38, 4.3.3.6, 6.3.5.4, 6.3.5.5 | MICA_1387 or MetaCyc_GJBW_1008_MONOMER or MetaCyc_GJBW_1023_MONOMER or MetaCyc_GJBW_1586_MONOMER or MetaCyc_GJBW_1588_MONOMER | -
N-succinyl-L-glutamate amidohydrolase | succinate(2-) + L-glutamate ⇌ N-(3-carboxylatopropanoyl)-L-glutamate(3-) + H2O | intracellular | 3.5.1.96 | - | -
N-succinyl-L-glutamate 5-semialdehyde:NAD+ oxidoreductase | 2 H(+) + NADH(2-) + N-(3-carboxylatopropanoyl)-L-glutamate(3-) ⇌ N-succinyl-L-glutamic 5-semialdehyde(2-) + H2O + NAD(+) | intracellular | 1.2.1.71 | MetaCyc_GJBW_1668_MONOMER | -
L-Proline:NAD+ 5-oxidoreductase | H(+) + H(+) + NADH(2-) + (S)-1-pyrroline-5-carboxylate ⇌ L-proline + NAD(+) | intracellular | 1.5.1.2, 1.5.99.8 | MICA_931 or MICA_209 | -
trans-4-Hydroxy-L-proline:NAD+ 5-oxidoreductase | H(+) + H(+) + NADH(2-) + 1-pyrroline-3-hydroxy-5-carboxylate ⇌ NAD(+) + trans-4-hydroxy-L-proline zwitterion | intracellular | 1.5.1.12, 1.5.1.2 | MICA_931 | -
trans-4-Hydroxy-L-proline:NADP+ 5-oxidoreductase | H(+) + H(+) + NADPH + 1-pyrroline-3-hydroxy-5-carboxylate ⇌ NADP(+) + trans-4-hydroxy-L-proline zwitterion | intracellular | 1.5.1.12, 1.5.1.2 | MICA_931 | -
trans-4-Hydroxy-L-proline:(acceptor) oxidoreductase | H(+) + FADH2 + 1-pyrroline-3-hydroxy-5-carboxylate ⇌ trans-4-hydroxy-L-proline zwitterion + FAD | intracellular | 1.5.-.-, 1.5.1.12, 1.5.99.8 | MICA_931 | -
L-Proline:NADP+ 5-oxidoreductase | 2 H(+) + (S)-1-pyrroline-5-carboxylate + NADPH ⇌ L-proline + NADP(+) | intracellular | 1.5.1.2 | MICA_931 or MICA_209 or MetaCyc_GJBW_931_MONOMER | -
L-1-Pyrroline-3-hydroxy-5-carboxylate:NADP+ oxidoreductase | 2 H2O + NADP(+) + 1-pyrroline-3-hydroxy-5-carboxylate ⇌ H(+) + 4-hydroxy-L-glutamate(1-) + NADPH | intracellular | 1.5.1.12 | MICA_209 | -
L-1-Pyrroline-3-hydroxy-5-carboxylate:NAD+ oxidoreductase | 2 H2O + NAD(+) + 1-pyrroline-3-hydroxy-5-carboxylate ⇌ H(+) + NADH(2-) + 4-hydroxy-L-glutamate(1-) | intracellular | 1.5.1.-, 1.5.1.12 | MICA_209 | -
L-erythro-4-Hydroxyglutamate:NAD+ oxidoreductase | H2O + L-4-hydroxyglutamate semialdehyde + NAD(+) ⇌ 2 H(+) + NADH(2-) + 4-hydroxy-L-glutamate(1-) | intracellular | 1.5.1.12, 1.5.99.8 | MICA_209 | -
N4-Acetylaminobutanal:NAD+ oxidoreductase | 2 H(+) + NADH(2-) + 4-acetamidobutanoate ⇌ 4-acetamidobutanal + H2O + NAD(+) | intracellular | 1.2.1.3 | MetaCyc_GJBW_1668_MONOMER | -
L-proline:(acceptor) oxidoreductase | H(+) + AH2 + (S)-1-pyrroline-5-carboxylate ⇌ L-proline + an oxidized electron acceptor | intracellular | 1.5.99.8 | MICA_209 or MICA_931 or MetaCyc_GJBW_209_MONOMER | -
R00135 | H2O + a peptide ⇌ L-proline + a peptide | intracellular | 3.4.11.5 | MICA_1495 | -
L-ornithine ammonia-lyase (cyclizing; L-proline-forming) | L-ornithinium(1+) ⇌ L-proline + NH4(+) | intracellular | 4.3.1.12 | - | -
R07415 | gamma-L-glutamylputrescinium(1+) + H2O + dioxygen ⇌ gamma-glutamyl-gamma-aminobutyraldehyde + NH4(+) + hydrogen peroxide | intracellular | 1.4.3.- | MICA_1058 | -
N2-succinyl-L-arginine iminohydrolase (decarboxylating) | 2 H(+) + N(2)-(3-carboxylatopropionyl)-L-arginine(1-) + 2 H2O ⇌ N(2)-succinyl-L-ornithinate(1-) + CO(2) + 2 NH4(+) | intracellular | 2.6.1.69, 3.5.3.23 | - | -
L-ornithine carboxy-lyase (putrescine-forming) | H(+) + L-ornithinium(1+) ⇌ putrescine + CO(2) | intracellular | 4.1.1.17 | MICA_2011 | -
N2-succinyl-L-ornithine:2-oxoglutarate 5-aminotransferase | N(2)-succinyl-L-ornithinate(1-) + 2-oxoglutarate ⇌ N-succinyl-L-glutamic 5-semialdehyde(2-) + L-glutamate | intracellular | 2.6.1.81 | MetaCyc_GJBW_441_MONOMER | -
L-Arginine amidinohydrolase | H2O + L-argininium(1+) ⇌ L-ornithinium(1+) + urea | intracellular | 3.5.3.1 | MICA_494 or MetaCyc_GJBW_494_MONOMER | -
Carbamoyl-phosphate:L-ornithine carbamoyltransferase | H(+) + L-citrulline zwitterion + phosphate ⇌ L-ornithinium(1+) + carbamoyl phosphate(2-) | intracellular | 2.1.3.3 | MetaCyc_GJBW_1939_MONOMER | -
2-(Nomega-L-arginino)succinate arginine-lyase (fumarate-forming) | L-argininium(1+) + fumarate(2-) ⇌ (N(omega)-L-arginino)succinate(1-) | intracellular | 4.3.2.1 | - | -
L-Citrulline:L-aspartate ligase (AMP-forming) | H(+) + diphosphate(3-) + AMP + (N(omega)-L-arginino)succinate(1-) ⇌ L-citrulline zwitterion + ATP + L-aspartate(1-) | intracellular | 6.3.4.5 | - | -
R03314 | H(+) + H2O + (S)-1-pyrroline-5-carboxylate ⇌ L-glutamic 5-semialdehyde zwitterion | intracellular | - | - | -